One subsystem of AGORA2 Escherichia coli DEC4F, a genome-scale metabolic model of Escherichia coli DEC4F, version 2.01: 13 reactions and 13 genes.

reaction | equation | compartment | EC | gene rule | PMID
adenylsuccinate lyase | N6-(1,2-Dicarboxyethyl)-AMP <=> AMP + Fumarate | cytosol | 4.3.2.2 | (WP_000423729.1 or BC56_RS18020) or (BC56_RS18020 or WP_000423729.1) | -
adenylosuccinate lyase | (S)-2-[5-Amino-1-(5-phospho-D-ribosyl)imidazole-4-carboxamido]succinate <=> 5-Amino-1-(5-Phospho-D-ribosyl)imidazole-4-carboxamide + Fumarate | cytosol | 4.3.2.2 | (WP_000423729.1 or BC56_RS18020) or (BC56_RS18020 or WP_000423729.1) | -
Phosphoribosylaminoimidazolecarboxamide Formyltransferase | 10-Formyltetrahydrofolate + 5-Amino-1-(5-Phospho-D-ribosyl)imidazole-4-carboxamide <=> 5-Formamido-1-(5-phospho-D-ribosyl)imidazole-4-carboxamide + 5,6,7,8-Tetrahydrofolate | cytosol | 2.1.2.3 | 868154.3.29_12.peg | -
IMP Cyclohydrolase | Water + IMP <=> 5-Formamido-1-(5-phospho-D-ribosyl)imidazole-4-carboxamide | cytosol | 2.1.2.3, 3.5.4.10 | 868154.3.29_12.peg | -
Glutamine Phosphoribosyldiphosphate Amidotransferase | L-glutamine + Water + 5-Phospho-alpha-D-ribose 1-diphosphate => L-glutamate + Diphosphate + 5-Phospho-beta-D-ribosylamine | cytosol | 2.4.2.14 | 868154.3.3045.peg | -
phosphoribosylglycinamide synthetase | ATP + Glycine + 5-Phospho-beta-D-ribosylamine => ADP + N1-(5-Phospho-D-ribosyl)glycinamide + proton + hydrogenphosphate | cytosol | 6.3.4.13 | 868154.3.28.peg | -
phosphoribosylglycinamide formyltransferase, irreversible | 10-Formyltetrahydrofolate + N1-(5-Phospho-D-ribosyl)glycinamide => N2-Formyl-N1-(5-phospho-D-ribosyl)glycinamide + proton + 5,6,7,8-Tetrahydrofolate | cytosol | 2.1.2.2 | 868154.3.3223_3.peg | -
Phosphoribosylformylglycinamidine Synthase | ATP + N2-Formyl-N1-(5-phospho-D-ribosyl)glycinamide + L-glutamine + Water => ADP + 2-(Formamido)-N1-(5-phospho-D-ribosyl)acetamidine + L-glutamate + proton + hydrogenphosphate | cytosol | 6.3.5.3 | 868154.3.3291_5_6.peg or 868154.3.3291_5_6.peg | -
phosphoribosylaminoimidazole synthase | ATP + 2-(Formamido)-N1-(5-phospho-D-ribosyl)acetamidine => ADP + 5-amino-1-(5-phospho-D-ribosyl)imidazole + 2 proton + hydrogenphosphate | cytosol | 6.3.3.1 | 868154.3.3222_8.peg | -
Phosphoribosylaminoimidazole carboxylase | 5-amino-1-(5-phospho-D-ribosyl)imidazole + ATP + Bicarbonate => 5-amino-1-(5-phospho-D-ribosyl)imidazole-4-carboxylate + ADP + proton + hydrogenphosphate | cytosol | 4.1.1.21 | 868154.3.422_15.peg | -
phosphoribosylaminoimidazolesuccinocarboxamide synthase | 5-amino-1-(5-phospho-D-ribosyl)imidazole-4-carboxylate + L-aspartate + ATP => (S)-2-[5-Amino-1-(5-phospho-D-ribosyl)imidazole-4-carboxamido]succinate + ADP + proton + hydrogenphosphate | cytosol | 6.3.2.6 | 868154.3.3199_10.peg | -
GAR transformylase-T | ATP + Formate + N1-(5-Phospho-D-ribosyl)glycinamide => ADP + N2-Formyl-N1-(5-phospho-D-ribosyl)glycinamide + proton + hydrogenphosphate | cytosol | 2.1.2.- | BC56_RS14005 or WP_000173471.1 | -
Insosine Kinase | ATP + Inosine => ADP + proton + IMP | cytosol | 2.7.1.73 | BC56_RS22925 | -

Subsystem: Purine synthesis